Organism: Mus musculus
Category: Metabolic

Description
A triglyceride (TG, triacylglycerol, TAG, or triacylglyceride) is an ester derived from glycerol and three fatty acids. Triglycerides are the main constituents of body fat in humans and other animals, as well as vegetable fat. They are also present in the blood to enable the bidirectional transference of adipose fat and blood glucose from the liver, and are a major component of human skin oils (Wikipedia). De novo biosynthesis of triglycerides is also known as the phosphatidic acid pathway, and it is mainly associated with the liver and adipose tissue. All membrane-localized enzymes are coloured dark green in the image. First, dihydroxyacetone phosphate (or glycerone phosphate) from glycolysis is used by the cytosolic enzyme glycerol-3-phosphate dehydrogenase [NAD(+)] to synthesize sn-glycerol 3-phosphate. Second, the mitochondrial outer membrane enzyme glycerol-3-phosphate acyltransferase esterifies an acyl-group to the sn-1 position of sn-glycerol 3-phosphate to form 1-acyl-sn-glycerol 3-phosphate (lysophosphatidic acid or LPA). The next three steps are localized to the endoplasmic reticulum membrane. The enzyme 1-acyl-sn-glycerol-3-phosphate acyltransferase converts LPA into phosphatidic acid (1,2-diacyl-sn-glycerol 3-phosphate) by esterifying an acyl-group to the sn-2 position of the glycerol backbone. Next, magnesium-dependent phosphatidate phosphatase catalyzes the conversion of phosphatidic acid into diacylglycerol. Last, the enzyme diacylglycerol O-acyltransferase synthesizes triacylglycerol from diacylglycerol and a fatty acyl-CoA.

Reactions and transport
1. NADH + Dihydroxyacetone phosphate + Hydrogen Ion => NAD + Glycerol 3-phosphate; enzyme: Glycerol-3-phosphate dehydrogenase [NAD(+)], cytoplasmic (Gpd1)
2. Myristoleoyl-CoA + Glycerol 3-phosphate => Coenzyme A + LPA(14:1(9Z)/0:0); enzyme: Glycerol-3-phosphate acyltransferase 1, mitochondrial (Gpam)
3. Transport: LPA(14:1(9Z)/0:0) [Mitochondrial Outer Membrane] => LPA(14:1(9Z)/0:0) [Endoplasmic Reticulum Membrane]
4. Eicosapentaenoyl-CoA + LPA(14:1(9Z)/0:0) => Coenzyme A + PA(14:1(9Z)/20:5(5Z,8Z,11Z,14Z,17Z)); enzyme: 1-acyl-sn-glycerol-3-phosphate acyltransferase beta (Agpat2)
5. PA(14:1(9Z)/20:5(5Z,8Z,11Z,14Z,17Z)) + Water => Phosphate + DG(14:1(9Z)/20:5(5Z,8Z,11Z,14Z,17Z)/0:0); enzyme: Phosphatidate phosphatase LPIN1 (Lpin1)
6. Docosanoyl-CoA + DG(14:1(9Z)/20:5(5Z,8Z,11Z,14Z,17Z)/0:0) => Coenzyme A + TG(14:1(9Z)/20:5(5Z,8Z,11Z,14Z,17Z)/22:0); enzyme: Diacylglycerol O-acyltransferase 1 (Dgat1)

Linked pathways
Glycolysis via Dihydroxyacetone phosphate

Proteins
Diacylglycerol O-acyltransferase 1 (Dgat1, Q9Z2A7); Glycerol-3-phosphate acyltransferase 1, mitochondrial (Gpam, Q61586); Phosphatidate phosphatase LPIN1 (Lpin1, Q91ZP3); 1-acyl-sn-glycerol-3-phosphate acyltransferase beta (Agpat2, Q8K3K7); Glycerol-3-phosphate dehydrogenase [NAD(+)], cytoplasmic (Gpd1, P13707)

Metabolites
Coenzyme A; DG(14:1(9Z)/20:5(5Z,8Z,11Z,14Z,17Z)/0:0); Dihydroxyacetone phosphate; Docosanoyl-CoA; Eicosapentaenoyl-CoA; Glycerol 3-phosphate; Hydrogen Ion; LPA(14:1(9Z)/0:0); Myristoleoyl-CoA; NAD; NADH; PA(14:1(9Z)/20:5(5Z,8Z,11Z,14Z,17Z)); Phosphate; TG(14:1(9Z)/20:5(5Z,8Z,11Z,14Z,17Z)/22:0); Water

Pathway: De Novo Triacylglycerol Biosynthesis TG(14:1(9Z)/20:5(5Z,8Z,11Z,14Z,17Z)/22:0) (SMP0064690, PW065700)